Cardiolipin Biosynthesis CL(a-13:0/18:0/a-21:0/i-22:0) (SMP0239665)

Organism: Homo sapiens
Category: Metabolite Pathway / Metabolic

Summary:
Cardiolipin (CL) is an important component of the inner mitochondrial membrane where it constitutes about 20% of the total lipid composition. It is essential for the optimal function of numerous enzymes that are involved in mitochondrial energy metabolism (Wikipedia). Cardiolipin biosynthesis occurs mainly in the mitochondria, but there also exists an alternative synthesis route for CDP-diacylglycerol that takes place in the endoplasmic reticulum. This second route may supplement this pathway. All membrane-localized enzymes are coloured dark green in the image. First, dihydroxyacetone phosphate (or glycerone phosphate) from glycolysis is used by the cytosolic enzyme glycerol-3-phosphate dehydrogenase [NAD(+)] to synthesize sn-glycerol 3-phosphate. Second, the mitochondrial outer membrane enzyme glycerol-3-phosphate acyltransferase esterifies an acyl-group to the sn-1 position of sn-glycerol 3-phosphate to form 1-acyl-sn-glycerol 3-phosphate (lysophosphatidic acid or LPA). Third, the enzyme 1-acyl-sn-glycerol-3-phosphate acyltransferase converts LPA into phosphatidic acid (PA or 1,2-diacyl-sn-glycerol 3-phosphate) by esterifying an acyl-group to the sn-2 position of the glycerol backbone. PA is then transferred to the inner mitochondrial membrane to continue cardiolipin synthesis. Fourth, magnesium-dependent phosphatidate cytidylyltransferase catalyzes the conversion of PA into CDP-diacylglycerol. Fifth, CDP-diacylglycerol--glycerol-3-phosphate 3-phosphatidyltransferase synthesizes phosphatidylglycerophosphate (PGP). Sixth, phosphatidylglycerophosphatase and protein-tyrosine phosphatase dephosphorylates PGP to form phosphatidylglycerol (PG). Last, cardiolipin synthase catalyzes the synthesis of cardiolipin by transferring a phosphatidyl group from a second CDP-diacylglycerol to PG. It requires a divalent metal cation cofactor.

Proteins:
Glycerol-3-phosphate dehydrogenase [NAD(+)], cytoplasmic (GPD1, P21695); 1-Acyl-sn-glycerol-3-phosphate acyltransferase epsilon (AGPAT5, Q9NUQ2); Phosphatidate cytidylyltransferase 2 (CDS2, O95674); CDP-diacylglycerol--glycerol-3-phosphate 3-phosphatidyltransferase, mitochondrial (PGS1, Q32NB8); Phosphatidylglycerophosphatase and protein-tyrosine phosphatase 1 (PTPMT1, Q8WUK0); Cardiolipin synthase (CRLS1, Q9UJA2); Glycerol-3-phosphate acyltransferase

Genes in the diagram:
GPAM

Metabolites:
Anteisotridecanoyl-CoA; CDP-DG(a-21:0/i-22:0); Coenzyme A; Cytidine monophosphate; Cytidine triphosphate; Dihydroxyacetone phosphate; Glycerol 3-phosphate; Hydrogen Ion; LysoPA(a-13:0/0:0); NAD; NADH; PG(16:0/16:0); Phosphate; Pyrophosphate; Stearoyl-CoA; Water

Reactions among these elements:
1. Dihydroxyacetone phosphate + NADH => Glycerol 3-phosphate + NAD; enzyme: Glycerol-3-phosphate dehydrogenase [NAD(+)], cytoplasmic (GPD1)
2. Anteisotridecanoyl-CoA + Glycerol 3-phosphate => Coenzyme A + LysoPA(a-13:0/0:0); enzyme: Glycerol-3-phosphate acyltransferase (GPAM)

References:
PMID 16678169, PMID 21173190, PMID 22409430, PMID 18238778, PMID 24549054, PMID 7772607, PMID 14702039, PMID 17974005